Exchange and demand reactions in an organism or community that the file does not name
Subsystem of SRR9205966.asm1 (Gibbons-Lab/2021_microbiome_course_data), a genome-scale metabolic model of an organism or community that the file does not name. It holds 191 reactions.

Boundary reactions, cytosol, leaves the system: 2-Octaprenyl-6-hydroxyphenol; 4-Hydroxy-benzyl alcohol.

Boundary reactions, extracellular space, both ways: (S)-Propane-1,2-diol; 1,4-alpha-D-glucan; N 2 methyl 3 5 dinitrophenyl 4 methyl 3 5 dinitroaniline; 2 methylpropanoic acid; D-Glycerate 2-phosphate; N N bis 3 5 dinitrotolyl amine; 3 AMP; 3 CMP; Guanosine 3 phosphate; 3 methylbutanoic acid; 3-Phospho-D-glycerate; 3 UMP; 4-Aminobutanoate; 4-Aminobutanal; 4-Aminobenzoate; Trans 4 Hydroxy L proline; L-alanine-L-glutamate; Alpha L Arabinan; D-Arabitol; Acetaldehyde; N-Acetyl-D-glucosamine; N-Acetyl-L-glutamate; N-Acetyl-D-mannosamine; R Acetoin; 2-Oxoglutarate; D-Alanine; L-Alanine; Alginate 5 units of D mannuronate completelly acetylated; Allantoin; N-Acetyl-D-glucosamine(anhydrous)N-Acetylmuramic acid; L-Arabinose; Alpha-L-Arabinan (3 subunits); Arbutin 6-phosphate; Arbutin; L-Arginine; L-Asparagine; L-Aspartate; Benzoate; Calcium; L-Carnosine; Cellobiose; Choline; Citrate; Chloride; CO2; Co2+; Copper; L-Cysteine; Deoxyadenosine; Decanoate (n-C10:0); Deoxycytidine; Deoxyguanosine; Dihydroxyacetone; Deoxyinosine; Deoxyuridine; Enterochelin; Ethanolamine; D-Fructose 6-phosphate; Formaldehyde; Fe2+; Iron (Fe3+); Fe(III)dicitrate; Ferrypyoverdine P putida KT2440 specific; Fe-enterobactin; Folate; Formate; D-Fructose; Sn-Glycero-3-phosphocholine; Glycerophosphoglycerol; Glycerophosphoserine; D-Glucose 6-phosphate; Beta D-Galactose; D-Galactose; Galactitol; D-Galacturonate; D-Glucosamine 6-phosphate; D-Glucosamine; Glycolaldehyde; D-Glucose; D-Glucarate; D-Glucuronate; L-Glutamine; L-Glutamate; Beta-1,3/1,4-glucan (Barley, n=4, Glc beta1->3,4 Glc); Beta-1,3/1,4-glucan (Barley, n=6, Glc beta1->3,4 Glc); Glycine; D-Glyceraldehyde; Glycine betaine; Glycerol 3-phosphate; Glycerol; Reduced glutathione; Guanine; Hydrogen peroxide; H2O; Hydrogen sulfide; H+; L-Histidine; Hexanoate (n-C6:0); Isobutanol; L-Isoleucine; Indole; Myo-Inositol; Inosine; Iron bound extracellular staphyloferrin A; Iron bound extracellular staphyloferrin B; Potassium; L-Lactate; Lactose; L-Leucine; Laminaribiose; L-Lysine; L-Lyxose; M-Xylene; L-Malate; Maltose; D-Mannose 6-phosphate; D-Mannose; Mannotriose (beta-1,4); Melibiose; Methanol; D-Methionine; L-Methionine; L Methionine S oxide; Magnesium; Manganese; D-Mannitol; Molybdate; Methanesulfonate; Nitrous oxide; Ammonium; Nitrite; Nitrate; Nitric oxide; O2; Octadecenoate (n-C18:1); Octanoate (n-C8:0); Oxalate; P-methyltoluene; Phenylacetaldehyde; Phenylethyl alcohol; Phenethylamine; Pentanesulfonate; Phosphoenolpyruvate; L-Phenylalanine; Protoheme; Phosphate; Propanoyl phosphate; Phosphonate; L-Proline; L-Prolinylglycine.

Boundary reactions, extracellular space, both ways: O-Phospho-L-serine; Putrescine; Pyoverdine P putida specific; Raffinose; L-Rhamnose; Salmochelin-S4; Salmochelin-S4-Fe-III; D-Sorbitol; D-Serine; L-Serine; Sulfate; Spermidine; Staphyloferrin A; Staphyloferrin B; Sucrose; D-tartrate; Thiamin; L-Threonine; L-Threonine O-3-phosphate; Thymine; Thymidine; 2 4 6 Trinitrotoluene; Toluene; Trehalose; L-Tryptophan; Thiosulfate; Trithionate; L-Tyrosine; Undecaprenyl diphosphate; Undecaprenyl phosphate; UDPglucose; Uracil; L-Valine; Xanthosine; Xylotriose; D-Xylose; Xylan (4 backbone units, 1 glcur side chain); Xylobiose; Zinc.